One subsystem of Model Exported from COBRA Toolbox (emilpaulitz/PCM), a genome-scale metabolic model of an organism or community that the file does not name: 5926 reactions and 125 genes (part 167 of 223).

reaction | equation | compartment | EC | gene rule | PMID
photosystem II | 2 H2O, water [chloroplast] + 4 H+, proton [chloroplast] + 4 Photon [chloroplast] + 2 Plastoquinone-9 [chloroplast] + 0.00847227 prot_G00024 [chloroplast] + 0.00585607 prot_G00137 [chloroplast] + 0.00852701 prot_G00232 [chloroplast] + 0.0043989 prot_G00284 [chloroplast] + 0.00411388 prot_G00503 [chloroplast] + 0.00354605 prot_G00579 [chloroplast] + 0.0105973 prot_G00800 [chloroplast] + 0.00334461 prot_G00816 [chloroplast] + 0.00747528 prot_G01199 [chloroplast] + 0.0118793 prot_G01589 [chloroplast] + 0.0170967 prot_G01673 [chloroplast] + 0.0266649 prot_G01698 [chloroplast] + 0.0033811 prot_G01740 [chloroplast] + 0.0144323 prot_P56761 [chloroplast] + 0.00342562 prot_P56779 [chloroplast] + 0.00150243 prot_P56781 [chloroplast] + 0.0025454 prot_P56782 [chloroplast] + 0.00239724 prot_P56790 [chloroplast] + 0.00163125 prot_P60129 [chloroplast] + 0.00139477 prot_P61839 [chloroplast] + 0.00161446 prot_P62095 [chloroplast] + 0.00152104 prot_P62100 [chloroplast] + 0.00138054 prot_P62109 [chloroplast] + 0.00172321 prot_P62113 [chloroplast] => O2, oxygen [chloroplast] + 4 H+, proton [thylakoidLumen] + 2 Plastoquinol-9 [chloroplast] | several | 1.10.3.9 | ATTanz_1_CG10300 and ATTanz_1_CG10540 and ATTanz_1_CG11160 and ATTanz_1_CG11250 and ATTanz_1_1G15490 and ATTanz_1_1G42390 and ATTanz_1_1G59910 and ATTanz_1_1G70640 and ATTanz_1_2G14190 and ATTanz_1_2G29960 and ATTanz_1_3G30260 and ATTanz_1_3G46540 and ATTanz_1_4G14150 and AtCg00070 and AtCg00080 and AtCg00220 and AtCg00270 and AtCg00300 and AtCg00550 and AtCg00560 and AtCg00570 and AtCg00580 and AtCg00690 and AtCg00700 | -
photosystem II | 2 H2O, water [chloroplast] + 4 H+, proton [chloroplast] + 4 Photon [chloroplast] + 2 Plastoquinone-9 [chloroplast] + 0.00847227 prot_G00024 [chloroplast] + 0.00585607 prot_G00137 [chloroplast] + 0.00852701 prot_G00232 [chloroplast] + 0.0043989 prot_G00284 [chloroplast] + 0.00411388 prot_G00503 [chloroplast] + 0.00354605 prot_G00579 [chloroplast] + 0.0105973 prot_G00800 [chloroplast] + 0.00334461 prot_G00816 [chloroplast] + 0.00747528 prot_G01199 [chloroplast] + 0.0118793 prot_G01589 [chloroplast] + 0.0033811 prot_G01664 [chloroplast] + 0.0266649 prot_G01698 [chloroplast] + 0.0170967 prot_G01717 [chloroplast] + 0.0144323 prot_P56761 [chloroplast] + 0.00342562 prot_P56779 [chloroplast] + 0.00150243 prot_P56781 [chloroplast] + 0.0025454 prot_P56782 [chloroplast] + 0.00239724 prot_P56790 [chloroplast] + 0.00163125 prot_P60129 [chloroplast] + 0.00139477 prot_P61839 [chloroplast] + 0.00161446 prot_P62095 [chloroplast] + 0.00152104 prot_P62100 [chloroplast] + 0.00138054 prot_P62109 [chloroplast] + 0.00172321 prot_P62113 [chloroplast] => O2, oxygen [chloroplast] + 4 H+, proton [thylakoidLumen] + 2 Plastoquinol-9 [chloroplast] | several | 1.10.3.9 | ATTanz_1_CG10300 and ATTanz_1_CG10540 and ATTanz_1_CG11150 and ATTanz_1_CG11260 and ATTanz_1_1G15490 and ATTanz_1_1G42390 and ATTanz_1_1G59910 and ATTanz_1_1G70640 and ATTanz_1_2G14190 and ATTanz_1_2G29960 and ATTanz_1_3G30260 and ATTanz_1_3G46540 and ATTanz_1_4G14150 and AtCg00070 and AtCg00080 and AtCg00220 and AtCg00270 and AtCg00300 and AtCg00550 and AtCg00560 and AtCg00570 and AtCg00580 and AtCg00690 and AtCg00700 | -
photosystem II | 2 H2O, water [chloroplast] + 4 H+, proton [chloroplast] + 4 Photon [chloroplast] + 2 Plastoquinone-9 [chloroplast] + 0.00847227 prot_G00024 [chloroplast] + 0.00585607 prot_G00137 [chloroplast] + 0.00852701 prot_G00232 [chloroplast] + 0.0043989 prot_G00284 [chloroplast] + 0.00411388 prot_G00503 [chloroplast] + 0.00354605 prot_G00579 [chloroplast] + 0.0105973 prot_G00800 [chloroplast] + 0.00334461 prot_G00816 [chloroplast] + 0.00747528 prot_G01199 [chloroplast] + 0.0118793 prot_G01575 [chloroplast] + 0.0170967 prot_G01601 [chloroplast] + 0.0033811 prot_G01684 [chloroplast] + 0.0266649 prot_G01698 [chloroplast] + 0.0144323 prot_P56761 [chloroplast] + 0.00342562 prot_P56779 [chloroplast] + 0.00150243 prot_P56781 [chloroplast] + 0.0025454 prot_P56782 [chloroplast] + 0.00239724 prot_P56790 [chloroplast] + 0.00163125 prot_P60129 [chloroplast] + 0.00139477 prot_P61839 [chloroplast] + 0.00161446 prot_P62095 [chloroplast] + 0.00152104 prot_P62100 [chloroplast] + 0.00138054 prot_P62109 [chloroplast] + 0.00172321 prot_P62113 [chloroplast] => O2, oxygen [chloroplast] + 4 H+, proton [thylakoidLumen] + 2 Plastoquinol-9 [chloroplast] | several | 1.10.3.9 | ATTanz_1_CG10110 and ATTanz_1_CG10540 and ATTanz_1_CG11030 and ATTanz_1_CG11570 and ATTanz_1_1G15490 and ATTanz_1_1G42390 and ATTanz_1_1G59910 and ATTanz_1_1G70640 and ATTanz_1_2G14190 and ATTanz_1_2G29960 and ATTanz_1_3G30260 and ATTanz_1_3G46540 and ATTanz_1_4G14150 and AtCg00070 and AtCg00080 and AtCg00220 and AtCg00270 and AtCg00300 and AtCg00550 and AtCg00560 and AtCg00570 and AtCg00580 and AtCg00690 and AtCg00700 | -
photosystem II | 2 H2O, water [chloroplast] + 4 H+, proton [chloroplast] + 4 Photon [chloroplast] + 2 Plastoquinone-9 [chloroplast] + 0.00847227 prot_G00024 [chloroplast] + 0.00585607 prot_G00137 [chloroplast] + 0.00852701 prot_G00232 [chloroplast] + 0.0043989 prot_G00284 [chloroplast] + 0.00411388 prot_G00503 [chloroplast] + 0.00354605 prot_G00579 [chloroplast] + 0.0105973 prot_G00800 [chloroplast] + 0.00334461 prot_G00816 [chloroplast] + 0.00747528 prot_G01199 [chloroplast] + 0.0118793 prot_G01575 [chloroplast] + 0.0033811 prot_G01765 [chloroplast] + 0.0167511 prot_G01767 [chloroplast] + 0.014829 prot_G01779 [chloroplast] + 0.0144323 prot_P56761 [chloroplast] + 0.00342562 prot_P56779 [chloroplast] + 0.00150243 prot_P56781 [chloroplast] + 0.0025454 prot_P56782 [chloroplast] + 0.00239724 prot_P56790 [chloroplast] + 0.00163125 prot_P60129 [chloroplast] + 0.00139477 prot_P61839 [chloroplast] + 0.00161446 prot_P62095 [chloroplast] + 0.00152104 prot_P62100 [chloroplast] + 0.00138054 prot_P62109 [chloroplast] + 0.00172321 prot_P62113 [chloroplast] => O2, oxygen [chloroplast] + 4 H+, proton [thylakoidLumen] + 2 Plastoquinol-9 [chloroplast] | several | 1.10.3.9 | ATTanz_1_CG10110 and ATTanz_1_CG10430 and ATTanz_1_CG11350 and ATTanz_1_CG11360 and ATTanz_1_1G15490 and ATTanz_1_1G42390 and ATTanz_1_1G59910 and ATTanz_1_1G70640 and ATTanz_1_2G14190 and ATTanz_1_2G29960 and ATTanz_1_3G30260 and ATTanz_1_3G46540 and ATTanz_1_4G14150 and AtCg00070 and AtCg00080 and AtCg00220 and AtCg00270 and AtCg00300 and AtCg00550 and AtCg00560 and AtCg00570 and AtCg00580 and AtCg00690 and AtCg00700 | -
photosystem II | 2 H2O, water [chloroplast] + 4 H+, proton [chloroplast] + 4 Photon [chloroplast] + 2 Plastoquinone-9 [chloroplast] + 0.00847227 prot_G00024 [chloroplast] + 0.00585607 prot_G00137 [chloroplast] + 0.00852701 prot_G00232 [chloroplast] + 0.0043989 prot_G00284 [chloroplast] + 0.00411388 prot_G00503 [chloroplast] + 0.00354605 prot_G00579 [chloroplast] + 0.0105973 prot_G00800 [chloroplast] + 0.00334461 prot_G00816 [chloroplast] + 0.00747528 prot_G01199 [chloroplast] + 0.0118793 prot_G01575 [chloroplast] + 0.0033811 prot_G01664 [chloroplast] + 0.0170967 prot_G01731 [chloroplast] + 0.014829 prot_G01779 [chloroplast] + 0.0144323 prot_P56761 [chloroplast] + 0.00342562 prot_P56779 [chloroplast] + 0.00150243 prot_P56781 [chloroplast] + 0.0025454 prot_P56782 [chloroplast] + 0.00239724 prot_P56790 [chloroplast] + 0.00163125 prot_P60129 [chloroplast] + 0.00139477 prot_P61839 [chloroplast] + 0.00161446 prot_P62095 [chloroplast] + 0.00152104 prot_P62100 [chloroplast] + 0.00138054 prot_P62109 [chloroplast] + 0.00172321 prot_P62113 [chloroplast] => O2, oxygen [chloroplast] + 4 H+, proton [thylakoidLumen] + 2 Plastoquinol-9 [chloroplast] | several | 1.10.3.9 | ATTanz_1_CG10110 and ATTanz_1_CG10430 and ATTanz_1_CG11260 and ATTanz_1_CG11450 and ATTanz_1_1G15490 and ATTanz_1_1G42390 and ATTanz_1_1G59910 and ATTanz_1_1G70640 and ATTanz_1_2G14190 and ATTanz_1_2G29960 and ATTanz_1_3G30260 and ATTanz_1_3G46540 and ATTanz_1_4G14150 and AtCg00070 and AtCg00080 and AtCg00220 and AtCg00270 and AtCg00300 and AtCg00550 and AtCg00560 and AtCg00570 and AtCg00580 and AtCg00690 and AtCg00700 | -
photosystem II | 2 H2O, water [chloroplast] + 4 H+, proton [chloroplast] + 4 Photon [chloroplast] + 2 Plastoquinone-9 [chloroplast] + 0.00847227 prot_G00024 [chloroplast] + 0.00585607 prot_G00137 [chloroplast] + 0.00852701 prot_G00232 [chloroplast] + 0.0043989 prot_G00284 [chloroplast] + 0.00411388 prot_G00503 [chloroplast] + 0.00354605 prot_G00579 [chloroplast] + 0.0105973 prot_G00800 [chloroplast] + 0.00334461 prot_G00816 [chloroplast] + 0.00747528 prot_G01199 [chloroplast] + 0.0118793 prot_G01575 [chloroplast] + 0.0170967 prot_G01673 [chloroplast] + 0.0033811 prot_G01722 [chloroplast] + 0.014829 prot_G01779 [chloroplast] + 0.0144323 prot_P56761 [chloroplast] + 0.00342562 prot_P56779 [chloroplast] + 0.00150243 prot_P56781 [chloroplast] + 0.0025454 prot_P56782 [chloroplast] + 0.00239724 prot_P56790 [chloroplast] + 0.00163125 prot_P60129 [chloroplast] + 0.00139477 prot_P61839 [chloroplast] + 0.00161446 prot_P62095 [chloroplast] + 0.00152104 prot_P62100 [chloroplast] + 0.00138054 prot_P62109 [chloroplast] + 0.00172321 prot_P62113 [chloroplast] => O2, oxygen [chloroplast] + 4 H+, proton [thylakoidLumen] + 2 Plastoquinol-9 [chloroplast] | several | 1.10.3.9 | ATTanz_1_CG10110 and ATTanz_1_CG10430 and ATTanz_1_CG11250 and ATTanz_1_CG11460 and ATTanz_1_1G15490 and ATTanz_1_1G42390 and ATTanz_1_1G59910 and ATTanz_1_1G70640 and ATTanz_1_2G14190 and ATTanz_1_2G29960 and ATTanz_1_3G30260 and ATTanz_1_3G46540 and ATTanz_1_4G14150 and AtCg00070 and AtCg00080 and AtCg00220 and AtCg00270 and AtCg00300 and AtCg00550 and AtCg00560 and AtCg00570 and AtCg00580 and AtCg00690 and AtCg00700 | -
photosystem II | 2 H2O, water [chloroplast] + 4 H+, proton [chloroplast] + 4 Photon [chloroplast] + 2 Plastoquinone-9 [chloroplast] + 0.00847227 prot_G00024 [chloroplast] + 0.00585607 prot_G00137 [chloroplast] + 0.00852701 prot_G00232 [chloroplast] + 0.0043989 prot_G00284 [chloroplast] + 0.00411388 prot_G00503 [chloroplast] + 0.00354605 prot_G00579 [chloroplast] + 0.0105973 prot_G00800 [chloroplast] + 0.00334461 prot_G00816 [chloroplast] + 0.00747528 prot_G01199 [chloroplast] + 0.0266649 prot_G01619 [chloroplast] + 0.0118793 prot_G01726 [chloroplast] + 0.0033811 prot_G01765 [chloroplast] + 0.0167511 prot_G01767 [chloroplast] + 0.0144323 prot_P56761 [chloroplast] + 0.00342562 prot_P56779 [chloroplast] + 0.00150243 prot_P56781 [chloroplast] + 0.0025454 prot_P56782 [chloroplast] + 0.00239724 prot_P56790 [chloroplast] + 0.00163125 prot_P60129 [chloroplast] + 0.00139477 prot_P61839 [chloroplast] + 0.00161446 prot_P62095 [chloroplast] + 0.00152104 prot_P62100 [chloroplast] + 0.00138054 prot_P62109 [chloroplast] + 0.00172321 prot_P62113 [chloroplast] => O2, oxygen [chloroplast] + 4 H+, proton [thylakoidLumen] + 2 Plastoquinol-9 [chloroplast] | several | 1.10.3.9 | ATTanz_1_CG10040 and ATTanz_1_CG10500 and ATTanz_1_CG11350 and ATTanz_1_CG11360 and ATTanz_1_1G15490 and ATTanz_1_1G42390 and ATTanz_1_1G59910 and ATTanz_1_1G70640 and ATTanz_1_2G14190 and ATTanz_1_2G29960 and ATTanz_1_3G30260 and ATTanz_1_3G46540 and ATTanz_1_4G14150 and AtCg00070 and AtCg00080 and AtCg00220 and AtCg00270 and AtCg00300 and AtCg00550 and AtCg00560 and AtCg00570 and AtCg00580 and AtCg00690 and AtCg00700 | -
photosystem II | 2 H2O, water [chloroplast] + 4 H+, proton [chloroplast] + 4 Photon [chloroplast] + 2 Plastoquinone-9 [chloroplast] + 0.00847227 prot_G00024 [chloroplast] + 0.00585607 prot_G00137 [chloroplast] + 0.00852701 prot_G00232 [chloroplast] + 0.0043989 prot_G00284 [chloroplast] + 0.00411388 prot_G00503 [chloroplast] + 0.00354605 prot_G00579 [chloroplast] + 0.0105973 prot_G00800 [chloroplast] + 0.00334461 prot_G00816 [chloroplast] + 0.00747528 prot_G01199 [chloroplast] + 0.0266649 prot_G01619 [chloroplast] + 0.0033811 prot_G01664 [chloroplast] + 0.0118793 prot_G01726 [chloroplast] + 0.0170967 prot_G01731 [chloroplast] + 0.0144323 prot_P56761 [chloroplast] + 0.00342562 prot_P56779 [chloroplast] + 0.00150243 prot_P56781 [chloroplast] + 0.0025454 prot_P56782 [chloroplast] + 0.00239724 prot_P56790 [chloroplast] + 0.00163125 prot_P60129 [chloroplast] + 0.00139477 prot_P61839 [chloroplast] + 0.00161446 prot_P62095 [chloroplast] + 0.00152104 prot_P62100 [chloroplast] + 0.00138054 prot_P62109 [chloroplast] + 0.00172321 prot_P62113 [chloroplast] => O2, oxygen [chloroplast] + 4 H+, proton [thylakoidLumen] + 2 Plastoquinol-9 [chloroplast] | several | 1.10.3.9 | ATTanz_1_CG10040 and ATTanz_1_CG10500 and ATTanz_1_CG11260 and ATTanz_1_CG11450 and ATTanz_1_1G15490 and ATTanz_1_1G42390 and ATTanz_1_1G59910 and ATTanz_1_1G70640 and ATTanz_1_2G14190 and ATTanz_1_2G29960 and ATTanz_1_3G30260 and ATTanz_1_3G46540 and ATTanz_1_4G14150 and AtCg00070 and AtCg00080 and AtCg00220 and AtCg00270 and AtCg00300 and AtCg00550 and AtCg00560 and AtCg00570 and AtCg00580 and AtCg00690 and AtCg00700 | -
photosystem II | 2 H2O, water [chloroplast] + 4 H+, proton [chloroplast] + 4 Photon [chloroplast] + 2 Plastoquinone-9 [chloroplast] + 0.00847227 prot_G00024 [chloroplast] + 0.00585607 prot_G00137 [chloroplast] + 0.00852701 prot_G00232 [chloroplast] + 0.0043989 prot_G00284 [chloroplast] + 0.00411388 prot_G00503 [chloroplast] + 0.00354605 prot_G00579 [chloroplast] + 0.00334461 prot_G00816 [chloroplast] + 0.00721216 prot_G01079 [chloroplast] + 0.0106338 prot_G01365 [chloroplast] + 0.0266649 prot_G01698 [chloroplast] + 0.0118793 prot_G01726 [chloroplast] + 0.0170967 prot_G01731 [chloroplast] + 0.0033811 prot_G01765 [chloroplast] + 0.0144323 prot_P56761 [chloroplast] + 0.00342562 prot_P56779 [chloroplast] + 0.00150243 prot_P56781 [chloroplast] + 0.0025454 prot_P56782 [chloroplast] + 0.00239724 prot_P56790 [chloroplast] + 0.00163125 prot_P60129 [chloroplast] + 0.00139477 prot_P61839 [chloroplast] + 0.00161446 prot_P62095 [chloroplast] + 0.00152104 prot_P62100 [chloroplast] + 0.00138054 prot_P62109 [chloroplast] + 0.00172321 prot_P62113 [chloroplast] => O2, oxygen [chloroplast] + 4 H+, proton [thylakoidLumen] + 2 Plastoquinol-9 [chloroplast] | several | 1.10.3.9 | ATTanz_1_CG10040 and ATTanz_1_CG10540 and ATTanz_1_CG11360 and ATTanz_1_CG11450 and ATTanz_1_1G15490 and ATTanz_1_1G42390 and ATTanz_1_1G59910 and ATTanz_1_1G70640 and ATTanz_1_2G14190 and ATTanz_1_2G29960 and ATTanz_1_3G30260 and ATTanz_1_4G28350 and ATTanz_1_5G66040 and AtCg00070 and AtCg00080 and AtCg00220 and AtCg00270 and AtCg00300 and AtCg00550 and AtCg00560 and AtCg00570 and AtCg00580 and AtCg00690 and AtCg00700 | -
photosystem II | 2 H2O, water [chloroplast] + 4 H+, proton [chloroplast] + 4 Photon [chloroplast] + 2 Plastoquinone-9 [chloroplast] + 0.00847227 prot_G00024 [chloroplast] + 0.00585607 prot_G00137 [chloroplast] + 0.00852701 prot_G00232 [chloroplast] + 0.0043989 prot_G00284 [chloroplast] + 0.00411388 prot_G00503 [chloroplast] + 0.00354605 prot_G00579 [chloroplast] + 0.0105973 prot_G00800 [chloroplast] + 0.00334461 prot_G00816 [chloroplast] + 0.00747528 prot_G01199 [chloroplast] + 0.0266649 prot_G01619 [chloroplast] + 0.0170967 prot_G01673 [chloroplast] + 0.0033811 prot_G01722 [chloroplast] + 0.0118793 prot_G01726 [chloroplast] + 0.0144323 prot_P56761 [chloroplast] + 0.00342562 prot_P56779 [chloroplast] + 0.00150243 prot_P56781 [chloroplast] + 0.0025454 prot_P56782 [chloroplast] + 0.00239724 prot_P56790 [chloroplast] + 0.00163125 prot_P60129 [chloroplast] + 0.00139477 prot_P61839 [chloroplast] + 0.00161446 prot_P62095 [chloroplast] + 0.00152104 prot_P62100 [chloroplast] + 0.00138054 prot_P62109 [chloroplast] + 0.00172321 prot_P62113 [chloroplast] => O2, oxygen [chloroplast] + 4 H+, proton [thylakoidLumen] + 2 Plastoquinol-9 [chloroplast] | several | 1.10.3.9 | ATTanz_1_CG10040 and ATTanz_1_CG10500 and ATTanz_1_CG11250 and ATTanz_1_CG11460 and ATTanz_1_1G15490 and ATTanz_1_1G42390 and ATTanz_1_1G59910 and ATTanz_1_1G70640 and ATTanz_1_2G14190 and ATTanz_1_2G29960 and ATTanz_1_3G30260 and ATTanz_1_3G46540 and ATTanz_1_4G14150 and AtCg00070 and AtCg00080 and AtCg00220 and AtCg00270 and AtCg00300 and AtCg00550 and AtCg00560 and AtCg00570 and AtCg00580 and AtCg00690 and AtCg00700 | -
photosystem II | 2 H2O, water [chloroplast] + 4 H+, proton [chloroplast] + 4 Photon [chloroplast] + 2 Plastoquinone-9 [chloroplast] + 0.00847227 prot_G00024 [chloroplast] + 0.00585607 prot_G00137 [chloroplast] + 0.00852701 prot_G00232 [chloroplast] + 0.0043989 prot_G00284 [chloroplast] + 0.00411388 prot_G00503 [chloroplast] + 0.00354605 prot_G00579 [chloroplast] + 0.0105973 prot_G00800 [chloroplast] + 0.00334461 prot_G00816 [chloroplast] + 0.00747528 prot_G01199 [chloroplast] + 0.0106965 prot_G01588 [chloroplast] + 0.0033811 prot_G01636 [chloroplast] + 0.0170967 prot_G01673 [chloroplast] + 0.0266649 prot_G01696 [chloroplast] + 0.0144323 prot_P56761 [chloroplast] + 0.00342562 prot_P56779 [chloroplast] + 0.00150243 prot_P56781 [chloroplast] + 0.0025454 prot_P56782 [chloroplast] + 0.00239724 prot_P56790 [chloroplast] + 0.00163125 prot_P60129 [chloroplast] + 0.00139477 prot_P61839 [chloroplast] + 0.00161446 prot_P62095 [chloroplast] + 0.00152104 prot_P62100 [chloroplast] + 0.00138054 prot_P62109 [chloroplast] + 0.00172321 prot_P62113 [chloroplast] => O2, oxygen [chloroplast] + 4 H+, proton [thylakoidLumen] + 2 Plastoquinol-9 [chloroplast] | several | 1.10.3.9 | ATTanz_1_CG10360 and ATTanz_1_CG10590 and ATTanz_1_CG11040 and ATTanz_1_CG11250 and ATTanz_1_1G15490 and ATTanz_1_1G42390 and ATTanz_1_1G59910 and ATTanz_1_1G70640 and ATTanz_1_2G14190 and ATTanz_1_2G29960 and ATTanz_1_3G30260 and ATTanz_1_3G46540 and ATTanz_1_4G14150 and AtCg00070 and AtCg00080 and AtCg00220 and AtCg00270 and AtCg00300 and AtCg00550 and AtCg00560 and AtCg00570 and AtCg00580 and AtCg00690 and AtCg00700 | -
photosystem II | 2 H2O, water [chloroplast] + 4 H+, proton [chloroplast] + 4 Photon [chloroplast] + 2 Plastoquinone-9 [chloroplast] + 0.00847227 prot_G00024 [chloroplast] + 0.00585607 prot_G00137 [chloroplast] + 0.00852701 prot_G00232 [chloroplast] + 0.0043989 prot_G00284 [chloroplast] + 0.00411388 prot_G00503 [chloroplast] + 0.00354605 prot_G00579 [chloroplast] + 0.0105973 prot_G00800 [chloroplast] + 0.00334461 prot_G00816 [chloroplast] + 0.00747528 prot_G01199 [chloroplast] + 0.0106965 prot_G01588 [chloroplast] + 0.0170967 prot_G01601 [chloroplast] + 0.0033811 prot_G01664 [chloroplast] + 0.0266649 prot_G01696 [chloroplast] + 0.0144323 prot_P56761 [chloroplast] + 0.00342562 prot_P56779 [chloroplast] + 0.00150243 prot_P56781 [chloroplast] + 0.0025454 prot_P56782 [chloroplast] + 0.00239724 prot_P56790 [chloroplast] + 0.00163125 prot_P60129 [chloroplast] + 0.00139477 prot_P61839 [chloroplast] + 0.00161446 prot_P62095 [chloroplast] + 0.00152104 prot_P62100 [chloroplast] + 0.00138054 prot_P62109 [chloroplast] + 0.00172321 prot_P62113 [chloroplast] => O2, oxygen [chloroplast] + 4 H+, proton [thylakoidLumen] + 2 Plastoquinol-9 [chloroplast] | several | 1.10.3.9 | ATTanz_1_CG10360 and ATTanz_1_CG10590 and ATTanz_1_CG11030 and ATTanz_1_CG11260 and ATTanz_1_1G15490 and ATTanz_1_1G42390 and ATTanz_1_1G59910 and ATTanz_1_1G70640 and ATTanz_1_2G14190 and ATTanz_1_2G29960 and ATTanz_1_3G30260 and ATTanz_1_3G46540 and ATTanz_1_4G14150 and AtCg00070 and AtCg00080 and AtCg00220 and AtCg00270 and AtCg00300 and AtCg00550 and AtCg00560 and AtCg00570 and AtCg00580 and AtCg00690 and AtCg00700 | -
photosystem II | 2 H2O, water [chloroplast] + 4 H+, proton [chloroplast] + 4 Photon [chloroplast] + 2 Plastoquinone-9 [chloroplast] + 0.00847227 prot_G00024 [chloroplast] + 0.00585607 prot_G00137 [chloroplast] + 0.00852701 prot_G00232 [chloroplast] + 0.0043989 prot_G00284 [chloroplast] + 0.00411388 prot_G00503 [chloroplast] + 0.00354605 prot_G00579 [chloroplast] + 0.0105973 prot_G00800 [chloroplast] + 0.00334461 prot_G00816 [chloroplast] + 0.00747528 prot_G01199 [chloroplast] + 0.0033811 prot_G01568 [chloroplast] + 0.0106965 prot_G01588 [chloroplast] + 0.0266649 prot_G01696 [chloroplast] + 0.0167511 prot_G01767 [chloroplast] + 0.0144323 prot_P56761 [chloroplast] + 0.00342562 prot_P56779 [chloroplast] + 0.00150243 prot_P56781 [chloroplast] + 0.0025454 prot_P56782 [chloroplast] + 0.00239724 prot_P56790 [chloroplast] + 0.00163125 prot_P60129 [chloroplast] + 0.00139477 prot_P61839 [chloroplast] + 0.00161446 prot_P62095 [chloroplast] + 0.00152104 prot_P62100 [chloroplast] + 0.00138054 prot_P62109 [chloroplast] + 0.00172321 prot_P62113 [chloroplast] => O2, oxygen [chloroplast] + 4 H+, proton [thylakoidLumen] + 2 Plastoquinol-9 [chloroplast] | several | 1.10.3.9 | ATTanz_1_CG10360 and ATTanz_1_CG10590 and ATTanz_1_CG10940 and ATTanz_1_CG11350 and ATTanz_1_1G15490 and ATTanz_1_1G42390 and ATTanz_1_1G59910 and ATTanz_1_1G70640 and ATTanz_1_2G14190 and ATTanz_1_2G29960 and ATTanz_1_3G30260 and ATTanz_1_3G46540 and ATTanz_1_4G14150 and AtCg00070 and AtCg00080 and AtCg00220 and AtCg00270 and AtCg00300 and AtCg00550 and AtCg00560 and AtCg00570 and AtCg00580 and AtCg00690 and AtCg00700 | -
photosystem II | 2 H2O, water [chloroplast] + 4 H+, proton [chloroplast] + 4 Photon [chloroplast] + 2 Plastoquinone-9 [chloroplast] + 0.00847227 prot_G00024 [chloroplast] + 0.00585607 prot_G00137 [chloroplast] + 0.00852701 prot_G00232 [chloroplast] + 0.0043989 prot_G00284 [chloroplast] + 0.00411388 prot_G00503 [chloroplast] + 0.00354605 prot_G00579 [chloroplast] + 0.0105973 prot_G00800 [chloroplast] + 0.00334461 prot_G00816 [chloroplast] + 0.00747528 prot_G01199 [chloroplast] + 0.0106965 prot_G01588 [chloroplast] + 0.0170967 prot_G01639 [chloroplast] + 0.0266649 prot_G01696 [chloroplast] + 0.0033811 prot_G01765 [chloroplast] + 0.0144323 prot_P56761 [chloroplast] + 0.00342562 prot_P56779 [chloroplast] + 0.00150243 prot_P56781 [chloroplast] + 0.0025454 prot_P56782 [chloroplast] + 0.00239724 prot_P56790 [chloroplast] + 0.00163125 prot_P60129 [chloroplast] + 0.00139477 prot_P61839 [chloroplast] + 0.00161446 prot_P62095 [chloroplast] + 0.00152104 prot_P62100 [chloroplast] + 0.00138054 prot_P62109 [chloroplast] + 0.00172321 prot_P62113 [chloroplast] => O2, oxygen [chloroplast] + 4 H+, proton [thylakoidLumen] + 2 Plastoquinol-9 [chloroplast] | several | 1.10.3.9 | ATTanz_1_CG10360 and ATTanz_1_CG10590 and ATTanz_1_CG10930 and ATTanz_1_CG11360 and ATTanz_1_1G15490 and ATTanz_1_1G42390 and ATTanz_1_1G59910 and ATTanz_1_1G70640 and ATTanz_1_2G14190 and ATTanz_1_2G29960 and ATTanz_1_3G30260 and ATTanz_1_3G46540 and ATTanz_1_4G14150 and AtCg00070 and AtCg00080 and AtCg00220 and AtCg00270 and AtCg00300 and AtCg00550 and AtCg00560 and AtCg00570 and AtCg00580 and AtCg00690 and AtCg00700 | -
photosystem II | 2 H2O, water [chloroplast] + 4 H+, proton [chloroplast] + 4 Photon [chloroplast] + 2 Plastoquinone-9 [chloroplast] + 0.00847227 prot_G00024 [chloroplast] + 0.00585607 prot_G00137 [chloroplast] + 0.00852701 prot_G00232 [chloroplast] + 0.0043989 prot_G00284 [chloroplast] + 0.00411388 prot_G00503 [chloroplast] + 0.00354605 prot_G00579 [chloroplast] + 0.0105973 prot_G00800 [chloroplast] + 0.00334461 prot_G00816 [chloroplast] + 0.00747528 prot_G01199 [chloroplast] + 0.0118793 prot_G01589 [chloroplast] + 0.0033811 prot_G01664 [chloroplast] + 0.0170967 prot_G01673 [chloroplast] + 0.014829 prot_G01779 [chloroplast] + 0.0144323 prot_P56761 [chloroplast] + 0.00342562 prot_P56779 [chloroplast] + 0.00150243 prot_P56781 [chloroplast] + 0.0025454 prot_P56782 [chloroplast] + 0.00239724 prot_P56790 [chloroplast] + 0.00163125 prot_P60129 [chloroplast] + 0.00139477 prot_P61839 [chloroplast] + 0.00161446 prot_P62095 [chloroplast] + 0.00152104 prot_P62100 [chloroplast] + 0.00138054 prot_P62109 [chloroplast] + 0.00172321 prot_P62113 [chloroplast] => O2, oxygen [chloroplast] + 4 H+, proton [thylakoidLumen] + 2 Plastoquinol-9 [chloroplast] | several | 1.10.3.9 | ATTanz_1_CG10300 and ATTanz_1_CG10430 and ATTanz_1_CG11250 and ATTanz_1_CG11260 and ATTanz_1_1G15490 and ATTanz_1_1G42390 and ATTanz_1_1G59910 and ATTanz_1_1G70640 and ATTanz_1_2G14190 and ATTanz_1_2G29960 and ATTanz_1_3G30260 and ATTanz_1_3G46540 and ATTanz_1_4G14150 and AtCg00070 and AtCg00080 and AtCg00220 and AtCg00270 and AtCg00300 and AtCg00550 and AtCg00560 and AtCg00570 and AtCg00580 and AtCg00690 and AtCg00700 | -
photosystem II | 2 H2O, water [chloroplast] + 4 H+, proton [chloroplast] + 4 Photon [chloroplast] + 2 Plastoquinone-9 [chloroplast] + 0.00847227 prot_G00024 [chloroplast] + 0.00585607 prot_G00137 [chloroplast] + 0.00852701 prot_G00232 [chloroplast] + 0.0043989 prot_G00284 [chloroplast] + 0.00411388 prot_G00503 [chloroplast] + 0.00354605 prot_G00579 [chloroplast] + 0.0105973 prot_G00800 [chloroplast] + 0.00334461 prot_G00816 [chloroplast] + 0.00747528 prot_G01199 [chloroplast] + 0.0118793 prot_G01589 [chloroplast] + 0.0033811 prot_G01740 [chloroplast] + 0.0167511 prot_G01767 [chloroplast] + 0.014829 prot_G01779 [chloroplast] + 0.0144323 prot_P56761 [chloroplast] + 0.00342562 prot_P56779 [chloroplast] + 0.00150243 prot_P56781 [chloroplast] + 0.0025454 prot_P56782 [chloroplast] + 0.00239724 prot_P56790 [chloroplast] + 0.00163125 prot_P60129 [chloroplast] + 0.00139477 prot_P61839 [chloroplast] + 0.00161446 prot_P62095 [chloroplast] + 0.00152104 prot_P62100 [chloroplast] + 0.00138054 prot_P62109 [chloroplast] + 0.00172321 prot_P62113 [chloroplast] => O2, oxygen [chloroplast] + 4 H+, proton [thylakoidLumen] + 2 Plastoquinol-9 [chloroplast] | several | 1.10.3.9 | ATTanz_1_CG10300 and ATTanz_1_CG10430 and ATTanz_1_CG11160 and ATTanz_1_CG11350 and ATTanz_1_1G15490 and ATTanz_1_1G42390 and ATTanz_1_1G59910 and ATTanz_1_1G70640 and ATTanz_1_2G14190 and ATTanz_1_2G29960 and ATTanz_1_3G30260 and ATTanz_1_3G46540 and ATTanz_1_4G14150 and AtCg00070 and AtCg00080 and AtCg00220 and AtCg00270 and AtCg00300 and AtCg00550 and AtCg00560 and AtCg00570 and AtCg00580 and AtCg00690 and AtCg00700 | -
photosystem II | 2 H2O, water [chloroplast] + 4 H+, proton [chloroplast] + 4 Photon [chloroplast] + 2 Plastoquinone-9 [chloroplast] + 0.00847227 prot_G00024 [chloroplast] + 0.00585607 prot_G00137 [chloroplast] + 0.00852701 prot_G00232 [chloroplast] + 0.0043989 prot_G00284 [chloroplast] + 0.00411388 prot_G00503 [chloroplast] + 0.00354605 prot_G00579 [chloroplast] + 0.0105973 prot_G00800 [chloroplast] + 0.00334461 prot_G00816 [chloroplast] + 0.00747528 prot_G01199 [chloroplast] + 0.0118793 prot_G01589 [chloroplast] + 0.0170967 prot_G01717 [chloroplast] + 0.0033811 prot_G01765 [chloroplast] + 0.014829 prot_G01779 [chloroplast] + 0.0144323 prot_P56761 [chloroplast] + 0.00342562 prot_P56779 [chloroplast] + 0.00150243 prot_P56781 [chloroplast] + 0.0025454 prot_P56782 [chloroplast] + 0.00239724 prot_P56790 [chloroplast] + 0.00163125 prot_P60129 [chloroplast] + 0.00139477 prot_P61839 [chloroplast] + 0.00161446 prot_P62095 [chloroplast] + 0.00152104 prot_P62100 [chloroplast] + 0.00138054 prot_P62109 [chloroplast] + 0.00172321 prot_P62113 [chloroplast] => O2, oxygen [chloroplast] + 4 H+, proton [thylakoidLumen] + 2 Plastoquinol-9 [chloroplast] | several | 1.10.3.9 | ATTanz_1_CG10300 and ATTanz_1_CG10430 and ATTanz_1_CG11150 and ATTanz_1_CG11360 and ATTanz_1_1G15490 and ATTanz_1_1G42390 and ATTanz_1_1G59910 and ATTanz_1_1G70640 and ATTanz_1_2G14190 and ATTanz_1_2G29960 and ATTanz_1_3G30260 and ATTanz_1_3G46540 and ATTanz_1_4G14150 and AtCg00070 and AtCg00080 and AtCg00220 and AtCg00270 and AtCg00300 and AtCg00550 and AtCg00560 and AtCg00570 and AtCg00580 and AtCg00690 and AtCg00700 | -
photosystem II | 2 H2O, water [chloroplast] + 4 H+, proton [chloroplast] + 4 Photon [chloroplast] + 2 Plastoquinone-9 [chloroplast] + 0.00847227 prot_G00024 [chloroplast] + 0.00585607 prot_G00137 [chloroplast] + 0.00852701 prot_G00232 [chloroplast] + 0.0043989 prot_G00284 [chloroplast] + 0.00411388 prot_G00503 [chloroplast] + 0.00354605 prot_G00579 [chloroplast] + 0.0105973 prot_G00800 [chloroplast] + 0.00334461 prot_G00816 [chloroplast] + 0.00747528 prot_G01199 [chloroplast] + 0.0033811 prot_G01664 [chloroplast] + 0.0170967 prot_G01673 [chloroplast] + 0.0266649 prot_G01698 [chloroplast] + 0.0118793 prot_G01706 [chloroplast] + 0.0144323 prot_P56761 [chloroplast] + 0.00342562 prot_P56779 [chloroplast] + 0.00150243 prot_P56781 [chloroplast] + 0.0025454 prot_P56782 [chloroplast] + 0.00239724 prot_P56790 [chloroplast] + 0.00163125 prot_P60129 [chloroplast] + 0.00139477 prot_P61839 [chloroplast] + 0.00161446 prot_P62095 [chloroplast] + 0.00152104 prot_P62100 [chloroplast] + 0.00138054 prot_P62109 [chloroplast] + 0.00172321 prot_P62113 [chloroplast] => O2, oxygen [chloroplast] + 4 H+, proton [thylakoidLumen] + 2 Plastoquinol-9 [chloroplast] | several | 1.10.3.9 | ATTanz_1_CG10190 and ATTanz_1_CG10540 and ATTanz_1_CG11250 and ATTanz_1_CG11260 and ATTanz_1_1G15490 and ATTanz_1_1G42390 and ATTanz_1_1G59910 and ATTanz_1_1G70640 and ATTanz_1_2G14190 and ATTanz_1_2G29960 and ATTanz_1_3G30260 and ATTanz_1_3G46540 and ATTanz_1_4G14150 and AtCg00070 and AtCg00080 and AtCg00220 and AtCg00270 and AtCg00300 and AtCg00550 and AtCg00560 and AtCg00570 and AtCg00580 and AtCg00690 and AtCg00700 | -
photosystem II | 2 H2O, water [chloroplast] + 4 H+, proton [chloroplast] + 4 Photon [chloroplast] + 2 Plastoquinone-9 [chloroplast] + 0.00847227 prot_G00024 [chloroplast] + 0.00585607 prot_G00137 [chloroplast] + 0.00852701 prot_G00232 [chloroplast] + 0.0043989 prot_G00284 [chloroplast] + 0.00411388 prot_G00503 [chloroplast] + 0.00354605 prot_G00579 [chloroplast] + 0.0105973 prot_G00800 [chloroplast] + 0.00334461 prot_G00816 [chloroplast] + 0.00747528 prot_G01199 [chloroplast] + 0.0266649 prot_G01698 [chloroplast] + 0.0118793 prot_G01706 [chloroplast] + 0.0033811 prot_G01740 [chloroplast] + 0.0167511 prot_G01767 [chloroplast] + 0.0144323 prot_P56761 [chloroplast] + 0.00342562 prot_P56779 [chloroplast] + 0.00150243 prot_P56781 [chloroplast] + 0.0025454 prot_P56782 [chloroplast] + 0.00239724 prot_P56790 [chloroplast] + 0.00163125 prot_P60129 [chloroplast] + 0.00139477 prot_P61839 [chloroplast] + 0.00161446 prot_P62095 [chloroplast] + 0.00152104 prot_P62100 [chloroplast] + 0.00138054 prot_P62109 [chloroplast] + 0.00172321 prot_P62113 [chloroplast] => O2, oxygen [chloroplast] + 4 H+, proton [thylakoidLumen] + 2 Plastoquinol-9 [chloroplast] | several | 1.10.3.9 | ATTanz_1_CG10190 and ATTanz_1_CG10540 and ATTanz_1_CG11160 and ATTanz_1_CG11350 and ATTanz_1_1G15490 and ATTanz_1_1G42390 and ATTanz_1_1G59910 and ATTanz_1_1G70640 and ATTanz_1_2G14190 and ATTanz_1_2G29960 and ATTanz_1_3G30260 and ATTanz_1_3G46540 and ATTanz_1_4G14150 and AtCg00070 and AtCg00080 and AtCg00220 and AtCg00270 and AtCg00300 and AtCg00550 and AtCg00560 and AtCg00570 and AtCg00580 and AtCg00690 and AtCg00700 | -
photosystem II | 2 H2O, water [chloroplast] + 4 H+, proton [chloroplast] + 4 Photon [chloroplast] + 2 Plastoquinone-9 [chloroplast] + 0.00847227 prot_G00024 [chloroplast] + 0.00585607 prot_G00137 [chloroplast] + 0.00852701 prot_G00232 [chloroplast] + 0.0043989 prot_G00284 [chloroplast] + 0.00411388 prot_G00503 [chloroplast] + 0.00354605 prot_G00579 [chloroplast] + 0.00334461 prot_G00816 [chloroplast] + 0.00721216 prot_G01079 [chloroplast] + 0.0106338 prot_G01365 [chloroplast] + 0.0266649 prot_G01698 [chloroplast] + 0.0033811 prot_G01722 [chloroplast] + 0.0118793 prot_G01726 [chloroplast] + 0.0167511 prot_G01767 [chloroplast] + 0.0144323 prot_P56761 [chloroplast] + 0.00342562 prot_P56779 [chloroplast] + 0.00150243 prot_P56781 [chloroplast] + 0.0025454 prot_P56782 [chloroplast] + 0.00239724 prot_P56790 [chloroplast] + 0.00163125 prot_P60129 [chloroplast] + 0.00139477 prot_P61839 [chloroplast] + 0.00161446 prot_P62095 [chloroplast] + 0.00152104 prot_P62100 [chloroplast] + 0.00138054 prot_P62109 [chloroplast] + 0.00172321 prot_P62113 [chloroplast] => O2, oxygen [chloroplast] + 4 H+, proton [thylakoidLumen] + 2 Plastoquinol-9 [chloroplast] | several | 1.10.3.9 | ATTanz_1_CG10040 and ATTanz_1_CG10540 and ATTanz_1_CG11350 and ATTanz_1_CG11460 and ATTanz_1_1G15490 and ATTanz_1_1G42390 and ATTanz_1_1G59910 and ATTanz_1_1G70640 and ATTanz_1_2G14190 and ATTanz_1_2G29960 and ATTanz_1_3G30260 and ATTanz_1_4G28350 and ATTanz_1_5G66040 and AtCg00070 and AtCg00080 and AtCg00220 and AtCg00270 and AtCg00300 and AtCg00550 and AtCg00560 and AtCg00570 and AtCg00580 and AtCg00690 and AtCg00700 | -
photosystem II | 2 H2O, water [chloroplast] + 4 H+, proton [chloroplast] + 4 Photon [chloroplast] + 2 Plastoquinone-9 [chloroplast] + 0.00847227 prot_G00024 [chloroplast] + 0.00585607 prot_G00137 [chloroplast] + 0.00852701 prot_G00232 [chloroplast] + 0.0043989 prot_G00284 [chloroplast] + 0.00411388 prot_G00503 [chloroplast] + 0.00354605 prot_G00579 [chloroplast] + 0.0105973 prot_G00800 [chloroplast] + 0.00334461 prot_G00816 [chloroplast] + 0.00747528 prot_G01199 [chloroplast] + 0.0266649 prot_G01698 [chloroplast] + 0.0118793 prot_G01706 [chloroplast] + 0.0170967 prot_G01717 [chloroplast] + 0.0033811 prot_G01765 [chloroplast] + 0.0144323 prot_P56761 [chloroplast] + 0.00342562 prot_P56779 [chloroplast] + 0.00150243 prot_P56781 [chloroplast] + 0.0025454 prot_P56782 [chloroplast] + 0.00239724 prot_P56790 [chloroplast] + 0.00163125 prot_P60129 [chloroplast] + 0.00139477 prot_P61839 [chloroplast] + 0.00161446 prot_P62095 [chloroplast] + 0.00152104 prot_P62100 [chloroplast] + 0.00138054 prot_P62109 [chloroplast] + 0.00172321 prot_P62113 [chloroplast] => O2, oxygen [chloroplast] + 4 H+, proton [thylakoidLumen] + 2 Plastoquinol-9 [chloroplast] | several | 1.10.3.9 | ATTanz_1_CG10190 and ATTanz_1_CG10540 and ATTanz_1_CG11150 and ATTanz_1_CG11360 and ATTanz_1_1G15490 and ATTanz_1_1G42390 and ATTanz_1_1G59910 and ATTanz_1_1G70640 and ATTanz_1_2G14190 and ATTanz_1_2G29960 and ATTanz_1_3G30260 and ATTanz_1_3G46540 and ATTanz_1_4G14150 and AtCg00070 and AtCg00080 and AtCg00220 and AtCg00270 and AtCg00300 and AtCg00550 and AtCg00560 and AtCg00570 and AtCg00580 and AtCg00690 and AtCg00700 | -
photosystem II | 2 H2O, water [chloroplast] + 4 H+, proton [chloroplast] + 4 Photon [chloroplast] + 2 Plastoquinone-9 [chloroplast] + 0.00847227 prot_G00024 [chloroplast] + 0.00585607 prot_G00137 [chloroplast] + 0.00852701 prot_G00232 [chloroplast] + 0.0043989 prot_G00284 [chloroplast] + 0.00411388 prot_G00503 [chloroplast] + 0.00354605 prot_G00579 [chloroplast] + 0.0105973 prot_G00800 [chloroplast] + 0.00334461 prot_G00816 [chloroplast] + 0.00747528 prot_G01199 [chloroplast] + 0.0033811 prot_G01664 [chloroplast] + 0.0266649 prot_G01696 [chloroplast] + 0.0118793 prot_G01726 [chloroplast] + 0.0167511 prot_G01767 [chloroplast] + 0.0144323 prot_P56761 [chloroplast] + 0.00342562 prot_P56779 [chloroplast] + 0.00150243 prot_P56781 [chloroplast] + 0.0025454 prot_P56782 [chloroplast] + 0.00239724 prot_P56790 [chloroplast] + 0.00163125 prot_P60129 [chloroplast] + 0.00139477 prot_P61839 [chloroplast] + 0.00161446 prot_P62095 [chloroplast] + 0.00152104 prot_P62100 [chloroplast] + 0.00138054 prot_P62109 [chloroplast] + 0.00172321 prot_P62113 [chloroplast] => O2, oxygen [chloroplast] + 4 H+, proton [thylakoidLumen] + 2 Plastoquinol-9 [chloroplast] | several | 1.10.3.9 | ATTanz_1_CG10040 and ATTanz_1_CG10590 and ATTanz_1_CG11260 and ATTanz_1_CG11350 and ATTanz_1_1G15490 and ATTanz_1_1G42390 and ATTanz_1_1G59910 and ATTanz_1_1G70640 and ATTanz_1_2G14190 and ATTanz_1_2G29960 and ATTanz_1_3G30260 and ATTanz_1_3G46540 and ATTanz_1_4G14150 and AtCg00070 and AtCg00080 and AtCg00220 and AtCg00270 and AtCg00300 and AtCg00550 and AtCg00560 and AtCg00570 and AtCg00580 and AtCg00690 and AtCg00700 | -
photosystem II | 2 H2O, water [chloroplast] + 4 H+, proton [chloroplast] + 4 Photon [chloroplast] + 2 Plastoquinone-9 [chloroplast] + 0.00847227 prot_G00024 [chloroplast] + 0.00585607 prot_G00137 [chloroplast] + 0.00852701 prot_G00232 [chloroplast] + 0.0043989 prot_G00284 [chloroplast] + 0.00411388 prot_G00503 [chloroplast] + 0.00354605 prot_G00579 [chloroplast] + 0.0105973 prot_G00800 [chloroplast] + 0.00334461 prot_G00816 [chloroplast] + 0.00747528 prot_G01199 [chloroplast] + 0.0170967 prot_G01673 [chloroplast] + 0.0266649 prot_G01696 [chloroplast] + 0.0118793 prot_G01726 [chloroplast] + 0.0033811 prot_G01765 [chloroplast] + 0.0144323 prot_P56761 [chloroplast] + 0.00342562 prot_P56779 [chloroplast] + 0.00150243 prot_P56781 [chloroplast] + 0.0025454 prot_P56782 [chloroplast] + 0.00239724 prot_P56790 [chloroplast] + 0.00163125 prot_P60129 [chloroplast] + 0.00139477 prot_P61839 [chloroplast] + 0.00161446 prot_P62095 [chloroplast] + 0.00152104 prot_P62100 [chloroplast] + 0.00138054 prot_P62109 [chloroplast] + 0.00172321 prot_P62113 [chloroplast] => O2, oxygen [chloroplast] + 4 H+, proton [thylakoidLumen] + 2 Plastoquinol-9 [chloroplast] | several | 1.10.3.9 | ATTanz_1_CG10040 and ATTanz_1_CG10590 and ATTanz_1_CG11250 and ATTanz_1_CG11360 and ATTanz_1_1G15490 and ATTanz_1_1G42390 and ATTanz_1_1G59910 and ATTanz_1_1G70640 and ATTanz_1_2G14190 and ATTanz_1_2G29960 and ATTanz_1_3G30260 and ATTanz_1_3G46540 and ATTanz_1_4G14150 and AtCg00070 and AtCg00080 and AtCg00220 and AtCg00270 and AtCg00300 and AtCg00550 and AtCg00560 and AtCg00570 and AtCg00580 and AtCg00690 and AtCg00700 | -

Subsystem: Lightreactions